One subsystem of Pseudomonas_aeruginosa_F34365_SEED_model (liaochen1988/Source_code_for_Pseudomonas_Metabolomics_Paper), a genome-scale metabolic model of Pseudomonas aeruginosa: 15 reactions and 18 genes.
The model file names no subsystems; reactions are grouped by the subsystem or pathway that their identifiers have in BiGG, VMH, KEGG or MetaCyc, so a group may be only a fragment of its pathway.

1. (S)-lactaldehyde:NAD+ oxidoreductase, EC 1.2.1.-, 1.2.1.21, 1.2.1.22
   H2O + NAD + L-Lactaldehyde ⇌ NADH + 2 H+ + L-Lactate  (cytosol_0)
   Genes: fig|287.6616.peg.4287

2. (S)-Lactate:ferricytochrome-c 2-oxidoreductase, EC 1.1.2.3
   2 Cytochrome c3+ + L-Lactate ⇌ Pyruvate + 2 H+ + 2 Cytochrome c2+  (cytosol_0)
   Genes: fig|287.6616.peg.5248 or fig|287.6616.peg.2788

3. Lactate ferricytochrome c 2 oxidoreductase, EC 1.1.2.4
   2 Cytochrome c3+ + D-Lactate ⇌ Pyruvate + 2 H+ + 2 Cytochrome c2+  (cytosol_0)
   Genes: fig|287.6616.peg.4423

4. Pyruvaldehyde:NAD+ oxidoreductase, EC 1.2.1.22, 1.2.1.23, 1.2.1.3
   H2O + NAD + 2-Oxopropanal ⇌ NADH + Pyruvate + 2 H+  (cytosol_0)
   Genes: fig|287.6616.peg.4040 or fig|287.6616.peg.2984

5. ATP:pyruvate,water phosphotransferase, EC 2.7.9.2
   H2O + ATP + Pyruvate → Phosphate + AMP + Phosphoenolpyruvate + 3 H+  (cytosol_0)
   Genes: fig|287.6616.peg.3453

6. phosphate oxaloacetate carboxy lyase adding phosphatephosphoenolpyruvate forming, EC 4.1.1.31
   Phosphate + Oxaloacetate + H+ ⇌ H2O + CO2 + Phosphoenolpyruvate  (cytosol_0)
   Genes: fig|287.6616.peg.1351

7. Lactate NAD oxidoreductase, EC 1.1.1.28
   NAD + D-Lactate ⇌ NADH + Pyruvate + H+  (cytosol_0)
   Genes: fig|287.6616.peg.4423 or fig|287.6616.peg.4423

8. Lactaldehyde NAD 2 oxidoreductase, EC 1.2.1.23
   H2O + NAD + D-Lactaldehyde ⇌ NADH + 2 H+ + D-Lactate  (cytosol_0)
   Genes: fig|287.6616.peg.2984 or fig|287.6616.peg.4040

9. diphosphate acetate phosphotransferase, EC 2.7.2.12
   PPi + Acetate ⇌ Phosphate + Acetylphosphate  (cytosol_0)
   Genes: fig|287.6616.peg.5688

10. S Lactoylglutathione hydrolase, EC 3.1.2.6
   H2O + (R)-S-Lactoylglutathione → GSH + H+ + D-Lactate  (cytosol_0)
   Genes: fig|287.6616.peg.3404

11. S Lactoylglutathione methylglyoxal lyase isomerizing, EC 4.4.1.5
   (R)-S-Lactoylglutathione ⇌ GSH + 2-Oxopropanal  (cytosol_0)
   Genes: fig|287.6616.peg.1521 or fig|287.6616.peg.4647 or fig|287.6616.peg.5603

12. acetyl CoA glyoxylate C acetyltransferase thioester hydrolysing carboxymethyl forming, EC 2.3.3.9, 4.1.3.2
   H2O + Acetyl-CoA + Glyoxalate → CoA + H+ + L-Malate  (cytosol_0)
   Genes: fig|287.6616.peg.511

13. (S)-Malate:(acceptor) oxidoreductase, EC 1.1.5.4
   FAD + H+ + L-Malate ⇌ Oxaloacetate + FADH2  (cytosol_0)
   Genes: fig|287.6616.peg.1595 or fig|287.6616.peg.5067

14. S malate NAD oxidoreductase decarboxylating, EC 1.1.1.38, 1.1.1.39
   NAD + L-Malate → NADH + CO2 + Pyruvate  (cytosol_0)
   Genes: fig|287.6616.peg.1575

15. (S)-Malate:NADP+ oxidoreductase(oxaloacetate-decarboxylating), EC 1.1.1.40
   NADP + L-Malate → NADPH + CO2 + Pyruvate  (cytosol_0)
   Genes: fig|287.6616.peg.5537

Subsystem: Pyruvate metabolism